AGORA2 Escherichia coli KTE228: Pyrimidine catabolism
Organism: Escherichia coli KTE228
16 reactions and 20 genes.

- 2-Deoxy-5-hydroxymethylcytidine-5-diphosphate + ATP <=> 2-Deoxy-5-hydroxymethylcytidine-5-triphosphate + ADP in the cytosol. ATP:2-deoxy-5-hydroxymethylcytidine-5-diphosphate phosphotransferase, encoded by WP_000963837.1.
- cytosine + Water + proton => Ammonium + uracil in the cytosol. Cytosine Deaminase (EC 3.5.4.1), encoded by WP_001309292.1 or A17U_RS04430.
- hydrogenphosphate + Uridine <=> alpha-D-Ribose 1-phosphate + uracil in the cytosol. Pyrimidine-Nucleoside Phosphorylase (Uracil) (EC 2.4.2.2, 2.4.2.3), encoded by WP_000045180.1 or A17U_RS09015.
- dCTP + 2 Water => dUMP + Ammonium + Diphosphate in the cytosol. dCTP aminohydrolase (dUMP-forming), encoded by WP_000553553.1 or A17U_RS18040.
- dUMP + Water => Deoxyuridine + hydrogenphosphate in the cytosol. 5-Nucleotidase (dUMP) (EC 3.1.3.5, 3.1.3.89), encoded by (A17U_RS08480 or A17U_RS03755) or A17U_RS15010.
- 5,6-dihydrouracil + Water => N-carbamoyl-beta-alaninate + proton in the cytosol. Dihydropyrimidinase (5, 6-Dihydrouracil) (EC 3.5.2.2), encoded by A17U_RS07430 or A17U_RS23005.
- 5,6-dihydrothymine + Water => 3-Ureidoisobutyrate + proton in the cytosol. Dihydropyrimidinase (Dihydrothymine) (EC 3.5.2.2), encoded by A17U_RS07430 or A17U_RS23005.
- dUTP + Water => dUMP + proton + Diphosphate in the cytosol. DUTP Diphosphatase (EC 3.6.1.-, 3.6.1.23, 3.6.1.9), encoded by (A17U_RS09985 or WP_000976070.1) or (WP_001309379.1 or WP_001305111.1 or A17U_RS12955).
- 5-Methylcytosine + Water + proton => Ammonium + Thymine in the cytosol. 5-Methylcytosine aminohydrolase (EC 3.5.4.1), encoded by A17U_RS04430 or WP_001309292.1.
- hydrogenphosphate + Thymidine <=> 2-Deoxy-D-ribose 1-phosphate + Thymine in the cytosol. Thymidine Phosphorylase (EC 2.4.2.2, 2.4.2.4), encoded by A17U_RS06140 or WP_000477811.1.
- Water + UMP => hydrogenphosphate + Uridine in the cytosol. 5-Nucleotidase (UMP) (EC 3.1.3.5), encoded by A17U_RS08480 or A17U_RS03755.
- dCMP + Water => Deoxycytidine + hydrogenphosphate in the cytosol. 5-Nucleotidase (dCMP) (EC 3.1.3.5, 3.1.3.89), encoded by A17U_RS08480 or A17U_RS03755.
- Deoxycytidine + Water + proton => Deoxyuridine + Ammonium in the cytosol. Deoxycytidine Deaminase (EC 3.5.4.5), encoded by (A17U_RS18040 or WP_000553553.1) or A17U_RS03510.
- CMP + Water => Cytidine + hydrogenphosphate in the cytosol. 5-Nucleotidase (CMP) (EC 3.1.3.5, 3.1.3.91), encoded by A17U_RS03755 or A17U_RS08480.
- Cytidine + Water + proton => Ammonium + Uridine in the cytosol. Cytidine Deaminase (EC 3.5.4.5), encoded by (WP_000553553.1 or A17U_RS18040) or A17U_RS03510.
- dTMP + Water => hydrogenphosphate + Thymidine in the cytosol. 5-Nucleotidase (dTMP) (EC 3.1.3.35, 3.1.3.5, 3.1.3.89), encoded by A17U_RS03755 or A17U_RS08480.

Genes: WP_000963837.1, WP_001309292.1, A17U_RS04430, WP_000553553.1, A17U_RS18040, A17U_RS03510, A17U_RS07430, A17U_RS23005, A17U_RS09985, WP_000976070.1, WP_001309379.1, WP_001305111.1, A17U_RS12955, A17U_RS08480, A17U_RS03755, A17U_RS15010, WP_000045180.1, A17U_RS09015, A17U_RS06140, WP_000477811.1